1950683.0 (lanl/friendlyNets): Vitamin B6 metabolism
Organism: Bacteroidales bacterium UBA6360
9 reactions and 6 genes.
The model file names no subsystems; reactions are grouped by the subsystem or pathway that their identifiers have in BiGG, VMH, KEGG or MetaCyc, so a group may be only a fragment of its pathway.

- 4-(Phosphonooxy)-threonine + NAD <=> 2-Amino-3-oxo-4-phosphonooxybutyrate + NADH + H+ in the cytosol. NAD-dependent threonine 4-phosphate dehydrogenase (EC 1.1.1.262), encoded by MDA3822424.1.
- 4-Phosphoerythronate + NAD <=> 2-Oxo-3-hydroxy-4-phosphobutanoate + NADH + H+ in the cytosol. 4-phospho-D-erythronate:NAD+ 2-oxidoreductase (EC 1.1.1.290), encoded by MDA3823150.1.
- 2-Oxoglutarate + 4-(Phosphonooxy)-threonine <=> L-Glutamate + 2-Oxo-3-hydroxy-4-phosphobutanoate in the cytosol. O-Phospho-4-hydroxy-L-threonine:2-oxoglutarate aminotransferase (EC 2.6.1.52), encoded by MDA3823593.1.
- Pyridoxal + ATP => ADP + Pyridoxal phosphate + H+ in the cytosol. ATP:pyridoxal 5'-phosphotransferase (EC 2.7.1.35), encoded by MDA3824141.1.
- H2O + 4-(Phosphonooxy)-threonine => 4-Hydroxy-L-threonine + Phosphate in the cytosol. O-Phospho-4-hydroxy-L-threonine phospho-lyase (adding water) (EC 4.2.3.1), encoded by MDA3823918.1.
- Pyridoxol + ATP => Pyridoxine phosphate + ADP + H+ in the cytosol. ATP:pyridoxine 5'-phosphotransferase (EC 2.7.1.-, 2.7.1.35), encoded by MDA3824141.1.
- O2 + Pyridoxine phosphate => Pyridoxal phosphate + H2O2 in the cytosol. Pyridoxine 5-phosphate:oxygen oxidoreductase (deaminating) (EC 1.4.3.5), encoded by MDA3821860.1.
- PM + ATP => ADP + H+ + Pyridoxamine phosphate in the cytosol. ATP:pyridoxal 5'-phosphotransferase (EC 2.7.1.35), encoded by MDA3824141.1.
- Pyridoxamine phosphate + H2O + O2 => Pyridoxal phosphate + NH3 + H2O2 in the cytosol. Pyridoxamine-5'-phosphate:oxygen oxidoreductase (deaminating) (EC 1.4.3.5), encoded by MDA3821860.1.

Genes: MDA3821860.1, MDA3822424.1, MDA3823150.1, MDA3824141.1, MDA3823918.1, MDA3823593.1